EMBL GEMs Ruminococcus faecis JCM 15917: Histidine metabolism
Organism: Ruminococcus faecis JCM 15917
9 reactions and 9 genes.
The model file names no subsystems; reactions are grouped by the subsystem or pathway that their identifiers have in BiGG, VMH, KEGG or MetaCyc, so a group may be only a fragment of its pathway.

1. 1-(5-phosphoribosyl)-5-[(5-phosphoribosylamino)methylideneamino)imidazole-4-carboxamide isomerase, EC 5.3.1.16
   1-(5-Phosphoribosyl)-5-[(5-phosphoribosylamino)methylideneamino]imidazole-4-carboxamide <-> 5-[(5-phospho-1-deoxyribulos-1-ylamino)methylideneamino]-1-(5-phosphoribosyl)imidazole-4-carboxamide  (cytosol)

2. Imidazole-glycerol-3-phosphate synthase, EC 4.1.3.-
   L-Glutamine + 5-[(5-phospho-1-deoxyribulos-1-ylamino)methylideneamino]-1-(5-phosphoribosyl)imidazole-4-carboxamide -> 5-Amino-1-(5-Phospho-D-ribosyl)imidazole-4-carboxamide + D-erythro-1-(Imidazol-4-yl)glycerol 3-phosphate + L-Glutamate + H+  (cytosol)
   Genes: hisF or WP_054753722.1 or (hisF and WP_054753722.1)

3. Imidazoleglycerol-phosphate dehydratase, EC 4.2.1.19
   D-erythro-1-(Imidazol-4-yl)glycerol 3-phosphate -> H2O + 3-(Imidazol-4-yl)-2-oxopropyl phosphate  (cytosol)
   Genes: hisB

4. Histidinol-phosphate transaminase, EC 2.6.1.9
   L-Glutamate + 3-(Imidazol-4-yl)-2-oxopropyl phosphate -> 2-Oxoglutarate + L-Histidinol phosphate  (cytosol)
   Genes: WP_083475004.1

5. Histidinol-phosphatase, EC 3.1.3.15
   H2O + L-Histidinol phosphate -> L-Histidinol + Phosphate  (cytosol)
   Genes: WP_054751935.1

6. Histidinol dehydrogenase, EC 1.1.1.23
   H2O + L-Histidinol + 2 NAD+ -> 3 H+ + L-Histidine + 2 NADH  (cytosol)
   Genes: hisD

7. Phosphoribosylpyrophosphate synthetase, EC 2.7.6.1
   ATP + Alpha-D-Ribose 5-phosphate <-> AMP + H+ + 5-Phospho-alpha-D-ribose 1-diphosphate  (cytosol)
   Genes: ACZ47Z_RS13555

8. ATP phosphoribosyltransferase, EC 2.4.2.17
   ATP + 5-Phospho-alpha-D-ribose 1-diphosphate -> Diphosphate + 1-(5-Phosphoribosyl)-ATP  (cytosol)
   Genes: hisG

9. Phosphoribosyl-ATP pyrophosphatase, EC 3.6.1.31
   H2O + 1-(5-Phosphoribosyl)-ATP -> H+ + Diphosphate + 1-(5-Phosphoribosyl)-AMP  (cytosol)
   Genes: hisIE